One subsystem of BU (cumbof/muODE), a genome-scale metabolic model of an organism or community that the file does not name: 16 reactions and 3 genes.

reaction | equation | compartment | EC | gene rule | PMID
Adenosine aminohydrolase | H+ + H2O + Adenosine -> NH3 + Inosine | cytosol | 3.5.4.4 | CP102263_1_1694 | -
inosine:phosphate alpha-D-ribosyltransferase | Phosphate + Inosine <-> Ribose 1-phosphate + HYXN | cytosol | 2.4.2.1 | CP102263_1_1694 or CP102263_1_1890 | -
Deoxyinosine:orthophosphate ribosyltransferase | Phosphate + Deoxyinosine <-> HYXN + deoxyribose-1-phosphate | cytosol | 2.4.2.1 | CP102263_1_1694 or CP102263_1_1890 | -
Deoxyguanosine:orthophosphate ribosyltransferase | Phosphate + Deoxyguanosine <-> Guanine + deoxyribose-1-phosphate | cytosol | 2.4.2.1 | CP102263_1_1694 or CP102263_1_1890 | -
guanosine:phosphate alpha-D-ribosyltransferase | Phosphate + Guanosine <-> Ribose 1-phosphate + Guanine | cytosol | 2.4.2.1 | CP102263_1_1694 or CP102263_1_1890 | -
D-Ribose 1,5-phosphomutase | Ribose 1-phosphate <-> ribose-5-phosphate | cytosol | 5.4.2.2 | CP102263_1_3243 | -
Adenosine:phosphate alpha-D-ribosyltransferase | Phosphate + Adenosine <-> Adenine + Ribose 1-phosphate | cytosol | 2.4.2.1 | CP102263_1_1694 or CP102263_1_1890 | -
Deoxyadenosine:orthophosphate ribosyltransferase | Phosphate + Deoxyadenosine <-> Adenine + deoxyribose-1-phosphate | cytosol | 2.4.2.1 | CP102263_1_1694 or CP102263_1_1890 | -
deoxyuridine:orthophosphate 2-deoxy-D-ribosyltransferase | Phosphate + Deoxyuridine <-> Uracil + deoxyribose-1-phosphate | cytosol | 2.4.2.1 | CP102263_1_1694 or CP102263_1_1890 | -
2-Deoxy-D-ribose 1-phosphate 1,5-phosphomutase | deoxyribose-1-phosphate <-> deoxyribose-5-phosphate | cytosol | 5.4.2.7 | - | -
purine-nucleoside:phosphate ribosyltransferase | Phosphate + Nebularine <-> Ribose 1-phosphate + Purine | cytosol | 2.4.2.1 | CP102263_1_1694 or CP102263_1_1890 | -
D-Ribose 1,5-phosphomutase | Ribose 1-phosphate <-> alpha-D-Ribose 5-phosphate | cytosol | 5.4.2.2 | CP102263_1_3243 | -
N-Ribosylnicotinamide:orthophosphate ribosyltransferase | Phosphate + N-Ribosylnicotinamide -> H+ + Ribose 1-phosphate + Nicotinamide | cytosol | 2.4.2.1 | CP102263_1_1694 or CP102263_1_1890 | -
Nicotinate D-ribonucleoside:orthophosphate ribosyltransferase | Phosphate + Nicotinate D-ribonucleoside -> H+ + Ribose 1-phosphate + Niacin | cytosol | 2.4.2.1 | CP102263_1_1694 or CP102263_1_1890 | -
Xanthosine:orthophosphate ribosyltransferase | Phosphate + Xanthosine -> Ribose 1-phosphate + XAN | cytosol | 2.4.2.1 | CP102263_1_1694 or CP102263_1_1890 | -
Deoxyadenosine aminohydrolase | H+ + H2O + Deoxyadenosine -> NH3 + Deoxyinosine | cytosol | 3.5.4.4 | CP102263_1_1694 | -

Subsystem: purine ribonucleosides degradation